Gut microbiome atlas model msp_0955: Aminoacyl-tRNA biosynthesis
Organism: [Firmicutes] bacterium CAG:345 (metagenomic species pangenome msp_0955)
17 reactions.
The model file names no subsystems; reactions are grouped by the subsystem or pathway that their identifiers have in BiGG, VMH, KEGG or MetaCyc, so a group may be only a fragment of its pathway.

reaction | equation | compartment | EC | gene rule | PMID
rxn06280: L-Tyrosine:tRNA(Tyr) ligase (AMP-forming) | ATP + H+ + L-Tyrosine + tRNA(Tyr) => PPi + AMP + L-Tyrosyl-tRNA(Tyr) | cytosol | 6.1.1.1 | - | -
rxn06300: L-Alanine:tRNA(Ala) ligase (AMP-forming) | ATP + L-Alanine + H+ + tRNA(Ala) => PPi + AMP + L-Alanyl-tRNA | cytosol | 6.1.1.7 | - | -
rxn06432: L-Arginine:tRNA(Arg) ligase (AMP-forming) | ATP + L-Arginine + H+ + tRNA(Arg) => PPi + AMP + L-Arginyl-tRNA | cytosol | 6.1.1.19 | - | -
rxn06434: L-Asparagine:tRNA(Asn) ligase (AMP-forming) | ATP + H+ + L-Asparagine + tRNA(Asn) => PPi + AMP + Asn-tRNA(Asn) | cytosol | 6.1.1.22 | - | -
rxn06435: L-Cysteine:tRNA(Cys) ligase (AMP-forming) | ATP + H+ + L-Cysteine + tRNA(Cys) => PPi + AMP + L-Cysteinyl-tRNA(Cys) | cytosol | 6.1.1.16 | - | -
rxn06438: Glycine:tRNA(Gly) ligase (AMP-forming) | ATP + Glycine + H+ + tRNA(Gly) => PPi + AMP + Glycyl-tRNA(Gly) | cytosol | 6.1.1.14 | - | -
rxn06439: L-Histidine:tRNA(His) ligase (AMP-forming) | ATP + H+ + L-Histidine + tRNA(His) => PPi + AMP + L-Histidyl-tRNA(His) | cytosol | 6.1.1.21 | - | -
rxn06440: L-Isoleucine:tRNA(Ile) ligase (AMP-forming) | ATP + H+ + L-Isoleucine + tRNA(Ile) => PPi + AMP + L-Isoleucyl-tRNA(Ile) | cytosol | 6.1.1.5 | - | -
rxn06441: L-Leucine:tRNA(Leu) ligase (AMP-forming) | ATP + H+ + L-Leucine + tRNA(Leu) => PPi + AMP + L-Leucyl-tRNA | cytosol | 6.1.1.4 | - | -
rxn06443: L-Methionine:tRNAMet ligase (AMP-forming) | ATP + L-Methionine + H+ + tRNA(Met) => PPi + AMP + L-Methionyl-tRNA | cytosol | 6.1.1.10 | - | -
rxn06444: L-Phenylalanine:tRNA(Ala) ligase (AMP-forming) | ATP + L-Phenylalanine + H+ + tRNA(Phe) => PPi + AMP + L-Phenylalanyl-tRNA(Phe) | cytosol | 6.1.1.20 | - | -
rxn06445: L-Proline:tRNA(Pro) ligase (AMP-forming) | ATP + H+ + L-Proline + tRNA(Pro) => PPi + AMP + L-Prolyl-tRNA(Pro) | cytosol | 6.1.1.15 | - | -
rxn06446: L-Serine:tRNA(Ser) ligase (AMP-forming) | ATP + L-Serine + tRNA(Ser) => PPi + AMP + L-Seryl-tRNA(Ser) | cytosol | 6.1.1.11 | - | -
rxn06447: L-Threonine:tRNA(Thr) ligase (AMP-forming) | ATP + L-Threonine + tRNA(Thr) => PPi + AMP + L-Threonyl-tRNA(Thr) | cytosol | 6.1.1.3 | - | -
rxn06448: L-Tryptophan -tRNA(Trp) ligase (AMP-forming) | ATP + L-Tryptophan + H+ + tRNA(Trp) => PPi + AMP + L-Tryptophanyl-tRNA(Trp) | cytosol | 6.1.1.2 | - | -
rxn06449: L-Valine:tRNAVal ligase (AMP-forming) | ATP + H+ + L-Valine + tRNA(Val) => PPi + AMP + L-Valyl-tRNA(Val) | cytosol | 6.1.1.9 | - | -
rxn06936: L-Aspartate:tRNA(Asp) ligase (AMP-forming) | ATP + L-Aspartate + H+ + tRNA(Asp) => PPi + AMP + L-Aspartyl-tRNA(Asp) | cytosol | 6.1.1.12, 6.1.1.23 | - | -